Transport Outer Membrane Porin in an organism or community that the file does not name
Subsystem of iECP_1309 (pascalaldo/bigg_models_data), a genome-scale metabolic model of an organism or community that the file does not name. It holds 21 reactions and 6 genes.

reaction | equation | compartment | EC | gene rule | PMID
DRIBtex: deoxyribose transport via diffusion extracellular to periplasm | 2-Deoxy-D-ribose [extracellular space] <=> 2-Deoxy-D-ribose [periplasm] | several | - | ECP_0270 or ECP_1402 or ECP_2258 | -
3PGtex: 3 Phospho D glycerate transport via diffusion extracellular to periplasm | 3-Phospho-D-glycerate [extracellular space] <=> 3-Phospho-D-glycerate [periplasm] | several | - | ECP_0270 or ECP_1402 or ECP_2258 | -
SALCHSXtex: Salmochelin SX via diffusion extracellular to periplasm | Salmochelin-SX [extracellular space] <=> Salmochelin-SX [periplasm] | several | - | ECP_0270 or ECP_1402 or ECP_2258 | -
ICITtex: citrate transport via diffusion extracellular to periplasm | Isocitrate [extracellular space] <=> Isocitrate [periplasm] | several | - | ECP_0270 or ECP_1402 or ECP_2258 | -
CYSItex: L cystine transport via diffusion extracellular to periplasm | L-Cystine [extracellular space] <=> L-Cystine [periplasm] | several | - | ECP_0270 or ECP_1402 or ECP_2258 | -
OAAtex: Oxaloacetate transport via diffusion extracellular to periplasm | Oxaloacetate [extracellular space] <=> Oxaloacetate [periplasm] | several | 5.3.2.2 | ECP_1402 or ECP_0270 or ECP_2258 | -
TETtex: Tetrathionate transport via diffusion extracellular to periplasm | Tetrathionate [extracellular space] <=> Tetrathionate [periplasm] | several | - | ECP_0270 or ECP_1402 or ECP_2258 | -
TAGtex: D Tagatose transport via diffusion extracellular to periplasm | D-Tagatose [extracellular space] <=> D-Tagatose [periplasm] | several | - | ECP_0270 or ECP_1402 or ECP_2258 | -
ACONCtex: cisaconitat transport via diffusion extracellular to periplasm | cis-Aconitate [extracellular space] <=> cis-Aconitate [periplasm] | several | - | ECP_0270 or ECP_1402 or ECP_2258 | -
AIRStex: Aminoimidazole riboside transport via diffusion extracellular to periplasm | Aminoimidazole-riboside [extracellular space] <=> Aminoimidazole-riboside [periplasm] | several | - | ECP_0270 or ECP_1402 or ECP_2258 | -
AEPtex: AEP transport via diffusion extracellular to periplasm | 2-Aminoethylphosphonate [extracellular space] <=> 2-Aminoethylphosphonate [periplasm] | several | - | ECP_0270 or ECP_1402 or ECP_2258 | -
2PGtex: D Glycerate 2 phosphate transport via diffusion extracellular to periplasm | D-Glycerate-2-phosphate [extracellular space] <=> D-Glycerate-2-phosphate [periplasm] | several | - | ECP_0270 or ECP_1402 or ECP_2258 | -
FOAMtex: Formamide transport via diffusion extracellular to periplasm | Formamide [extracellular space] <=> Formamide [periplasm] | several | - | ECP_0270 or ECP_1402 or ECP_2258 | -
CLBtex: cellobiose transport transport via diffusion extracellular to periplasm | cellobiose [extracellular space] <=> Cellobiose [periplasm] | several | - | ECP_0270 or ECP_0940 or ECP_1402 or ECP_2258 | -
CLBtpp: cellobiose transport via permease | Cellobiose [periplasm] => Cellobiose [cytosol] | several | - | ECP_1517 | -
3hoxpactex: 3 hydroxyphenylacetic acid transport via diffusion extracellular to periplasm | 3 Hydroxyphenylacetic acid [extracellular space] <=> 3 Hydroxyphenylacetic acid [periplasm] | several | - | ECP_0270 or ECP_0940 or ECP_1402 or ECP_2258 | -
GALAMtex: D Galactosamine transport transport via diffusion extracellular to periplasm | D Galactosamine [extracellular space] <=> D Galactosamine [periplasm] | several | - | ECP_0270 or ECP_0940 or ECP_1402 or ECP_2258 | -
SALCNtex: Salicin transport transport via diffusion extracellular to periplasm | Salicin [extracellular space] <=> Salicin [periplasm] | several | - | ECP_0270 or ECP_0940 or ECP_1402 or ECP_2258 | -
SALCtpp: Salicin transport via permease | Salicin [periplasm] => Salicin [cytosol] | several | - | ECP_1517 | -
SUCtpp: sucrose transport via permease | Sucrose [periplasm] => Sucrose [cytosol] | several | - | ECP_2386 | -
RAFFtex: raffinose transport transport via diffusion extracellular to periplasm | Raffinose [extracellular space] <=> Raffinose [periplasm] | several | - | ECP_0270 or ECP_0940 or ECP_1402 or ECP_2258 | -